One subsystem of AGORA2 Escherichia coli FRIK523, a genome-scale metabolic model of Escherichia coli FRIK523, version 2.01: 13 reactions and 12 genes.

1. ATP:Pantothenate 4-Phosphotransferase, EC 2.7.1.33
   ATP + pantetheine ⇌ ADP + H+ + Pantetheine 4-phosphate  (cytosol)
   Genes: 1005482.3.4973_7.peg
   MetaNetX MNXR5843

2. Phosphopantetheine Adenylyltransferase (Ec 2.7.7.3)
   ATP + H+ + Pantetheine 4-phosphate → Dephospho-CoA + Diphosphate  (cytosol)
   Genes: 1005482.3.4668_15.peg
   MetaNetX MNXR4514

3. Dephospho Coenzyme A Kinase, EC 2.7.1.24
   ATP + Dephospho-CoA → ADP + CoA + H+  (cytosol)
   Genes: 1005482.3.333_12.peg
   Rhea 18248; KEGG R00130; MetaNetX MNXR97762

4. 2 dehydropantoate formaldehyde lyase 3 methyl 2 oxobutanoate forming
   2-Dehydropantoate ⇌ 3-methyl-2-oxobutanoate + formaldehyde  (cytosol)
   Genes: BC86_RS26635
   MetaNetX MNXR7147

5. 3-methyl-2-oxobutanoate hydroxymethyltransferase, EC 2.1.2.11
   3-methyl-2-oxobutanoate + H2O + 5,10-Methylenetetrahydrofolate → 2-Dehydropantoate + 5,6,7,8-Tetrahydrofolate  (cytosol)
   Genes: 1005482.3.366.peg
   MetaNetX MNXR3626

6. 2-dehydropantoate 2-reductase, EC 1.1.1.169
   2-Dehydropantoate + H+ + NADPH → NADP+ + (R)-Pantoate  (cytosol)
   Genes: 1005482.3.718.peg

7. pantothenate synthase, EC 6.3.2.1
   beta-alanine + ATP + (R)-Pantoate → AMP + H+ + (R)-Pantothenate + Diphosphate  (cytosol)
   Genes: 1005482.3.365.peg
   MetaNetX MNXR4088

8. Pantothenate Kinase, EC 2.7.1.33
   ATP + (R)-Pantothenate → D-4-Phosphopantothenate + ADP + H+  (cytosol)
   Genes: 1005482.3.4973_7.peg
   Rhea 16376; KEGG R03018; MetaNetX MNXR103050

9. Phosphopantothenate-Cysteine Ligase, EC 6.3.2.-, 6.3.2.5
   D-4-Phosphopantothenate + ATP + L-cysteine → N-((R)-4-Phosphopantothenoyl)-L-cysteine + AMP + H+ + Diphosphate  (cytosol)
   Genes: BC86_RS24860
   Rhea 25159; KEGG R04230; MetaNetX MNXR103120

10. Phosphopantothenoylcysteine Decarboxylase, EC 4.1.1.36
   N-((R)-4-Phosphopantothenoyl)-L-cysteine + H+ → CO2 + Pantetheine 4-phosphate  (cytosol)
   Genes: 1005482.3.4673.peg
   Rhea 16796; KEGG R03269; MetaNetX MNXR103098

11. (R)-4-Phosphopantothenate:L-Cysteine Ligase Ec:6.3.2.5
   D-4-Phosphopantothenate + CTP + L-cysteine → N-((R)-4-Phosphopantothenoyl)-L-cysteine + CMP + H+ + Diphosphate  (cytosol)
   Genes: 1005482.3.4673.peg
   MetaNetX MNXR4400

12. acyl-carrier protein synthase, EC 2.7.8.7
   apoprotein + CoA → acyl carrier protein + H+ + adenosine 3,5-bismonophosphate(4-)  (cytosol)
   Genes: BC86_RS19140 or BC86_RS07970
   MetaNetX MNXR81542

13. [acyl-carrier-protein] phosphodiesterase, EC 3.1.4.14
   acyl carrier protein + H2O → apoprotein + H+ + Pantetheine 4-phosphate  (cytosol)
   Genes: BC86_RS03755
   MetaNetX MNXR81549

Genes: BC86_RS26635, BC86_RS19140, BC86_RS07970, BC86_RS03755, 1005482.3.333_12.peg, 1005482.3.718.peg, 1005482.3.366.peg, 1005482.3.365.peg, 1005482.3.4973_7.peg, 1005482.3.4673.peg, BC86_RS24860, 1005482.3.4668_15.peg

Subsystem: CoA synthesis